One subsystem of Lahtvee2016 - Automatically generated model for S. cerevisiae - osmo200_2 (BioModels MODEL1511100010), a genome-scale metabolic model of Saccharomyces cerevisiae: 10 reactions.

1. Phosphoglucomutase-1, EC 5.4.2.2
   alpha-D-ribose 1-phosphate <-> D-ribose 5-phosphate  (cytosol)

2. Ribose-5-phosphate isomerase, EC 5.3.1.6
   D-ribulose 5-phosphate <-> D-ribose 5-phosphate  (cytosol)

3. Transketolase 1, EC 2.2.1.1
   D-ribose 5-phosphate + D-xylulose 5-phosphate <-> D-glyceraldehyde 3-phosphate + sedoheptulose 7-phosphate  (cytosol)

4. Transaldolase, EC 2.2.1.2
   D-glyceraldehyde 3-phosphate + sedoheptulose 7-phosphate <-> D-erythrose 4-phosphate + beta-D-fructofuranose 6-phosphate  (cytosol)

5. Transketolase 1, EC 2.2.1.1
   D-erythrose 4-phosphate + D-xylulose 5-phosphate <-> D-glyceraldehyde 3-phosphate + beta-D-fructofuranose 6-phosphate  (cytosol)

6. Phosphoglucomutase-1, EC 5.4.2.2
   D-glucose 1-phosphate <-> alpha-D-glucose 6-phosphate  (cytosol)

7. Probable 6-phosphogluconolactonase 1, EC 3.1.1.31
   6-O-phosphono-D-glucono-1,5-lactone + H2O -> 6-phospho-D-gluconate  (cytosol)

8. 6-phosphogluconate dehydrogenase, decarboxylating 1, EC 1.1.1.44
   NADP(+) + 6-phospho-D-gluconate -> NADPH + D-ribulose 5-phosphate + CO2  (cytosol)

9. Ribulose-phosphate 3-epimerase, EC 5.1.3.1
   D-ribulose 5-phosphate <-> D-xylulose 5-phosphate  (cytosol)

10. Probable ribokinase, EC 2.7.1.15
   ATP + D-ribose -> ADP + D-ribose 5-phosphate  (cytosol)

Subsystem: Pentose phosphate pathway